One subsystem of Path2Models BMID000000142666, a genome-scale metabolic model of Helicobacter pylori HUP-B14: 5 reactions and 4 genes.
The model assigns no subsystems; reactions are grouped by the KEGG pathway of their KEGG reaction, so a group may be only a fragment of its pathway. Arrows are two-way because the pipeline did not curate directions.

1. R07765, EC 1.3.1.93
   H(+) + NADH(2-) + (2E)-Octadecenoyl-[acp] ⇌ Octadecanoyl-[acyl-carrier protein] + NAD(+)  (intracellular)
   Genes: HPB14_00945

2. R07764, EC 4.2.1.134
   H2O + (2E)-Octadecenoyl-[acp] ⇌ 3-Hydroxyoctadecanoyl-[acp]  (intracellular)
   Genes: HPB14_06670

3. R07763, EC 1.1.1.100
   H(+) + 3-Oxostearoyl-[acp] + NADPH ⇌ 3-Hydroxyoctadecanoyl-[acp] + NADP(+)  (intracellular)
   Genes: HPB14_03885

4. R07759, EC 1.1.1.-, 1.1.1.211, 1.1.1.330
   H(+) + 3-oxooctadecanoyl-CoA(4-) + NADPH ⇌ 3-hydroxyoctadecanoyl-CoA(4-) + NADP(+)  (intracellular)
   Genes: HPB14_03885

5. R07762, EC 2.3.1.179, 2.3.1.199, 2.3.1.41
   CO(2) + 3-Oxostearoyl-[acp] + holo-[acyl-carrier protein] ⇌ carboxyacetyl-[acyl-carrier protein] + palmitoyl-[acyl-carrier protein]  (intracellular)
   Genes: HPB14_03900

Genes: HPB14_00945, HPB14_06670, HPB14_03900, HPB14_03885

Subsystem: Biosynthesis of unsaturated fatty acids